# Polyketide sugar unit biosynthesis - Enterobacter cloacae ECNIH2
KEGG pathway ecle00523
Organism: Enterobacter cloacae ECNIH2 (Prokaryotes > Bacteria > Enterobacteria > Enterobacter)
Derived from the reference map by orthology, which does not show that the pathway is active here.
Class: Metabolism > Metabolism of terpenoids and polyketides

dTDP-L-Rha biosynthesis, Glc-1P => dTDP-L-Rha (module M00793, partly present)
1. D-Glucose 1-phosphate => dTDP-glucose. dTTP + D-Glucose 1-phosphate <=> Diphosphate + dTDP-glucose (R02328, EC 2.7.7.24). Catalysed by glucose-1-phosphate thymidylyltransferase: ECNIH2_15040.
2. dTDP-glucose => dTDP-4-oxo-6-deoxy-D-glucose. dTDP-glucose <=> dTDP-4-oxo-6-deoxy-D-glucose + H2O (R06513, EC 4.2.1.46). Catalysed by dTDP-glucose 4,6-dehydratase: ECNIH2_15045.
3. dTDP-4-oxo-6-deoxy-D-glucose => dTDP-4-dehydro-beta-L-rhamnose. Reaction R06514. No gene is listed for this step.
4. dTDP-4-dehydro-beta-L-rhamnose => dTDP-L-rhamnose. Reaction R02777. No gene is listed for this step.
